Biosynthesis of amino acids - Bradyrhizobium sp. I71
KEGG pathway brai01230
Organism: Bradyrhizobium sp. I71 (Prokaryotes > Bacteria > Alphaproteobacteria > Bradyrhizobium)
Derived from the reference map by orthology, which does not show that the pathway is active here.
Only part of this genome's gene assignments is listed here.
Class: Pathway map

This map presents a modular architecture of the biosynthesis pathways of twenty amino acids, which may be viewed as consisting of the core part and its extensions. The core part is the KEGG module for conversion of three-carbon compounds from glyceraldehyde-3P to pyruvate, together with the pathways around serine and glycine. This KEGG module is the most conserved one in the KEGG MODULE database and is found in almost all the completely sequenced genomes. The extensions are the pathways containing the reaction modules RM001, RM033, RM032, and RM002 for biosynthesis of branched-chain amino acids (left) and basic amino acids (bottom), and the pathways for biosynthesis of histidine and aromatic amino acids (top right). It is interesting to note that the so-called essential amino acids that cannot be synthesized in human and other organisms generally appear in these extensions. Furthermore, the bottom extension of basic amino acids appears to be most divergent containing multiple pathways for lysine biosynthesis and multiple gene sets for arginine biosynthesis.

Valine/isoleucine biosynthesis, pyruvate => valine / 2-oxobutanoate => isoleucine (module M00019, complete in this genome)
1) Pyruvate => (S)-2-Acetolactate. (S)-2-Acetolactate + CO2 <=> 2 Pyruvate (R00226, EC 2.2.1.6). Catalysed by acetolactate synthase I/III small subunit: ilvN (FJV43_08960).
2) (S)-2-Acetolactate <=> 3-Hydroxy-3-methyl-2-oxobutanoic acid (R05071, EC 1.1.1.86). Catalysed by ketol-acid reductoisomerase: ilvC (FJV43_08940).
3) 3-Hydroxy-3-methyl-2-oxobutanoic acid => (R)-2,3-Dihydroxy-3-methylbutanoate. (R)-2,3-Dihydroxy-3-methylbutanoate + NADP+ <=> 3-Hydroxy-3-methyl-2-oxobutanoic acid + NADPH + H+ (R04440, EC 1.1.1.86). Catalysed by ketol-acid reductoisomerase: ilvC.
  Alternative to steps 2-3: (S)-2-Acetolactate => (R)-2,3-Dihydroxy-3-methylbutanoate. (R)-2,3-Dihydroxy-3-methylbutanoate + NADP+ <=> (S)-2-Acetolactate + NADPH + H+ (R04439, EC 1.1.1.86). Catalysed by ketol-acid reductoisomerase: ilvC.
4) (R)-2,3-Dihydroxy-3-methylbutanoate => 3-Methyl-2-oxobutanoic acid. (R)-2,3-Dihydroxy-3-methylbutanoate <=> 3-Methyl-2-oxobutanoic acid + H2O (R04441, EC 4.2.1.9). Catalysed by dihydroxy-acid dehydratase: ilvD (FJV43_06130), ilvD (FJV43_35880), ilvD (FJV43_36695).
5) 3-Methyl-2-oxobutanoic acid <=> L-Valine. L-Valine + 2-Oxoglutarate <=> 3-Methyl-2-oxobutanoic acid + L-Glutamate (R01214, EC 2.6.1.42). Catalysed by branched-chain amino acid aminotransferase: FJV43_22670.
6) New starting compound: 2-Oxobutanoate => (S)-2-Aceto-2-hydroxybutanoate. Pyruvate + 2-Oxobutanoate <=> (S)-2-Aceto-2-hydroxybutanoate + CO2 (R08648, EC 2.2.1.6). Catalysed by acetolactate synthase I/III small subunit: ilvN.
7) (S)-2-Aceto-2-hydroxybutanoate <=> (R)-3-Hydroxy-3-methyl-2-oxopentanoate (R05069, EC 1.1.1.86). Catalysed by ketol-acid reductoisomerase: ilvC.
8) (R)-3-Hydroxy-3-methyl-2-oxopentanoate => (R)-2,3-Dihydroxy-3-methylpentanoate. (R)-2,3-Dihydroxy-3-methylpentanoate + NADP+ <=> (R)-3-Hydroxy-3-methyl-2-oxopentanoate + NADPH + H+ (R05068, EC 1.1.1.86). Catalysed by ketol-acid reductoisomerase: ilvC.
9) (R)-2,3-Dihydroxy-3-methylpentanoate => (S)-3-Methyl-2-oxopentanoic acid. (R)-2,3-Dihydroxy-3-methylpentanoate <=> (S)-3-Methyl-2-oxopentanoic acid + H2O (R05070, EC 4.2.1.9). Catalysed by dihydroxy-acid dehydratase: ilvD.
10) (S)-3-Methyl-2-oxopentanoic acid <=> L-Isoleucine. L-Isoleucine + 2-Oxoglutarate <=> (S)-3-Methyl-2-oxopentanoic acid + L-Glutamate (R02199, EC 2.6.1.42). Catalysed by branched-chain amino acid aminotransferase: FJV43_22670.

Lysine biosynthesis, succinyl-DAP pathway, aspartate => lysine (module M00016, complete in this genome)
1) L-Aspartate => 4-Phospho-L-aspartate. Reaction R00480.
2) 4-Phospho-L-aspartate => L-Aspartate 4-semialdehyde. Reaction R02291.
3) L-Aspartate 4-semialdehyde => (2S,4S)-4-Hydroxy-2,3,4,5-tetrahydrodipicolinate. L-Aspartate 4-semialdehyde + Pyruvate <=> (2S,4S)-4-Hydroxy-2,3,4,5-tetrahydrodipicolinate + H2O (R10147, EC 4.3.3.7). Catalysed by 4-hydroxy-tetrahydrodipicolinate synthase: FJV43_13855.
4) (2S,4S)-4-Hydroxy-2,3,4,5-tetrahydrodipicolinate => 2,3,4,5-Tetrahydrodipicolinate. Reaction R04198 or R04199.
5) 2,3,4,5-Tetrahydrodipicolinate => N-Succinyl-2-L-amino-6-oxoheptanedioate. Succinyl-CoA + 2,3,4,5-Tetrahydrodipicolinate + H2O <=> CoA + N-Succinyl-2-L-amino-6-oxoheptanedioate (R04365, EC 2.3.1.117). Catalysed by 2,3,4,5-tetrahydropyridine-2,6-dicarboxylate N-succinyltransferase: dapD (FJV43_14155).
6) N-Succinyl-2-L-amino-6-oxoheptanedioate => N-Succinyl-LL-2,6-diaminoheptanedioate. N-Succinyl-LL-2,6-diaminoheptanedioate + 2-Oxoglutarate <=> N-Succinyl-2-L-amino-6-oxoheptanedioate + L-Glutamate (R04475, EC 2.6.1.17). Catalysed by N-succinyldiaminopimelate aminotransferase: FJV43_32235.
7) N-Succinyl-LL-2,6-diaminoheptanedioate => LL-2,6-Diaminoheptanedioate. N-Succinyl-LL-2,6-diaminoheptanedioate + H2O <=> Succinate + LL-2,6-Diaminoheptanedioate (R02734, EC 3.5.1.18). Catalysed by succinyl-diaminopimelate desuccinylase: dapE (FJV43_14160).
8) LL-2,6-Diaminoheptanedioate <=> meso-2,6-Diaminoheptanedioate (R02735, EC 5.1.1.7). Catalysed by diaminopimelate epimerase: FJV43_17610.
9) meso-2,6-Diaminoheptanedioate => L-Lysine. meso-2,6-Diaminoheptanedioate <=> L-Lysine + CO2 (R00451, EC 4.1.1.20). Catalysed by diaminopimelate decarboxylase: lysA (FJV43_21345).

Arginine biosynthesis, ornithine => arginine (module M00844, complete in this genome)
1) Carbamoyl phosphate + L-Ornithine => L-Citrulline. Carbamoyl phosphate + L-Ornithine <=> Orthophosphate + L-Citrulline (R01398, EC 2.1.3.3). Catalysed by ornithine carbamoyltransferase: argF (FJV43_14585).
2) L-Citrulline + L-Aspartate => N-(L-Arginino)succinate. ATP + L-Citrulline + L-Aspartate <=> AMP + Diphosphate + N-(L-Arginino)succinate (R01954, EC 6.3.4.5). Catalysed by argininosuccinate synthase: argG (FJV43_17355).
3) N-(L-Arginino)succinate => L-Arginine + Fumarate. N-(L-Arginino)succinate <=> Fumarate + L-Arginine (R01086, EC 4.3.2.1). Catalysed by argininosuccinate lyase: argH (FJV43_21335).

Citrate cycle, first carbon oxidation, oxaloacetate => 2-oxoglutarate (module M00010, complete in this genome)
1) Oxaloacetate + Acetyl-CoA => Citrate. Citrate + CoA <=> Acetyl-CoA + H2O + Oxaloacetate (R00351, EC 2.3.3.1). Catalysed by citrate synthase: FJV43_20030.
2) Citrate => Isocitrate. Citrate <=> cis-Aconitate + H2O (R01325, EC 4.2.1.3). Catalysed by aconitate hydratase A / 2-methylisocitrate dehydratase: acnA (FJV43_17670). Then: Isocitrate <=> cis-Aconitate + H2O (R01900, EC 4.2.1.3). Catalysed by aconitate hydratase A / 2-methylisocitrate dehydratase: acnA. Alternatively: Citrate <=> Isocitrate (R01324, EC 4.2.1.3). Catalysed by aconitate hydratase A / 2-methylisocitrate dehydratase: acnA.
3) Isocitrate => 2-Oxoglutarate. Reaction R01899 then R00268 or R00267 or R00709.

Isoleucine biosynthesis, pyruvate => 2-oxobutanoate (module M00535, partly present)
1) Pyruvate => (R)-2-Methylmalate. Reaction R07399.
2) (R)-2-Methylmalate => 2-Methylmaleate. (R)-2-Methylmalate <=> 2-Methylmaleate + H2O (R03896, EC 4.2.1.35). Catalysed by 3-isopropylmalate/(R)-2-methylmalate dehydratase large subunit: leuC (FJV43_17565); 3-isopropylmalate/(R)-2-methylmalate dehydratase small subunit: leuD (FJV43_17530).
3) 2-Methylmaleate => D-erythro-3-Methylmalate. 2-Methylmaleate + H2O <=> D-erythro-3-Methylmalate (R03898, EC 4.2.1.35). Catalysed by 3-isopropylmalate/(R)-2-methylmalate dehydratase large subunit: leuC; 3-isopropylmalate/(R)-2-methylmalate dehydratase small subunit: leuD.
4) D-erythro-3-Methylmalate => 2-Oxobutanoate. 2-Oxobutanoate + CO2 + NADH + H+ <=> D-erythro-3-Methylmalate + NAD+ (R00994, EC 1.1.1.85). Catalysed by 3-isopropylmalate dehydrogenase: FJV43_27300.

Serine biosynthesis, glycerate-3P => serine (module M00020, partly present)
1) 3-Phospho-D-glycerate <=> 3-Phosphonooxypyruvate. 3-Phospho-D-glycerate + NAD+ <=> 3-Phosphonooxypyruvate + NADH + H+ (R01513, EC 1.1.1.95). Catalysed by D-3-phosphoglycerate dehydrogenase / 2-oxoglutarate reductase: serA (FJV43_13830), FJV43_22970.
2) 3-Phosphonooxypyruvate <=> O-Phospho-L-serine. Reaction R04173.
3) O-Phospho-L-serine => L-Serine. O-Phospho-L-serine + H2O <=> L-Serine + Orthophosphate (R00582, EC 3.1.3.3). Catalysed by phosphoserine phosphatase: serB (FJV43_08975).

Further reactions
  L-Homoserine => O-Succinyl-L-homoserine. Succinyl-CoA + L-Homoserine <=> CoA + O-Succinyl-L-homoserine (R01777, EC 2.3.1.46). Catalysed by homoserine O-acetyltransferase/O-succinyltransferase: FJV43_12835.
  L-Cystathionine => L-Homocysteine. L-Cystathionine + H2O <=> L-Homocysteine + Ammonia + Pyruvate (R01286, EC 4.4.1.13). Catalysed by cysteine-S-conjugate beta-lyase: metC (FJV43_35195).
  L-Homocysteine => L-Methionine. 5-Methyltetrahydrofolate + L-Homocysteine <=> Tetrahydrofolate + L-Methionine (R00946, EC 2.1.1.13). Catalysed by 5-methyltetrahydrofolate--homocysteine methyltransferase: metH (FJV43_12540).
  N-Acetyl-L-glutamate => N-Acetyl-L-glutamate 5-phosphate. ATP + N-Acetyl-L-glutamate <=> ADP + N-Acetyl-L-glutamate 5-phosphate (R02649, EC 2.7.2.8). Catalysed by acetylglutamate kinase: argB (FJV43_14140).
  N-Acetyl-L-citrulline => L-Citrulline. N-Acetyl-L-citrulline + H2O <=> Acetate + L-Citrulline (R09107, EC 3.5.1.16). Catalysed by acetylornithine deacetylase: argE (FJV43_02970).
  Shikimate 3-phosphate => 5-O-(1-Carboxyvinyl)-3-phosphoshikimate. Phosphoenolpyruvate + Shikimate 3-phosphate <=> Orthophosphate + 5-O-(1-Carboxyvinyl)-3-phosphoshikimate (R03460, EC 2.5.1.19). Catalysed by 3-phosphoshikimate 1-carboxyvinyltransferase: aroA (FJV43_16215).
  5-O-(1-Carboxyvinyl)-3-phosphoshikimate => Chorismate. 5-O-(1-Carboxyvinyl)-3-phosphoshikimate <=> Chorismate + Orthophosphate (R01714, EC 4.2.3.5). Catalysed by chorismate synthase: aroC (FJV43_26415).
  D-Glyceraldehyde 3-phosphate <=> 3-Phospho-D-glyceroyl phosphate. D-Glyceraldehyde 3-phosphate + Orthophosphate + NAD+ <=> 3-Phospho-D-glyceroyl phosphate + NADH + H+ (R01061, EC 1.2.1.12). Catalysed by glyceraldehyde 3-phosphate dehydrogenase (phosphorylating): gap (FJV43_11990).
  2-Phospho-D-glycerate <=> Phosphoenolpyruvate. 2-Phospho-D-glycerate <=> Phosphoenolpyruvate + H2O (R00658, EC 4.2.1.11). Catalysed by enolase 1/2/3: eno (FJV43_36845).
  Phosphoenolpyruvate => Pyruvate. ATP + Pyruvate <=> ADP + Phosphoenolpyruvate (R00200, EC 2.7.1.40). Catalysed by pyruvate kinase: pyk (FJV43_11530).
  1-(2-Carboxyphenylamino)-1-deoxy-D-ribulose 5-phosphate => Indoleglycerol phosphate. 1-(2-Carboxyphenylamino)-1-deoxy-D-ribulose 5-phosphate <=> Indoleglycerol phosphate + CO2 + H2O (R03508, EC 4.1.1.48). Catalysed by indole-3-glycerol phosphate synthase: trpC (FJV43_36910).
  N-Acetylornithine => L-Ornithine. N-Acetylornithine + H2O <=> Acetate + L-Ornithine (R00669, EC 3.5.1.16). Catalysed by acetylornithine deacetylase: argE.
  L-Arginine => L-Ornithine + Urea. L-Arginine + H2O <=> L-Ornithine + Urea (R00551, EC 3.5.3.1). Catalysed by arginase: rocF (FJV43_06485).
  D-Ribulose 5-phosphate <=> D-Ribose 5-phosphate. D-Ribose 5-phosphate <=> D-Ribulose 5-phosphate (R01056, EC 5.3.1.6). Catalysed by ribose 5-phosphate isomerase A: rpiA (FJV43_32050); ribose 5-phosphate isomerase B: rpiB (FJV43_08325).
  O-Phospho-L-homoserine => L-Threonine. O-Phospho-L-homoserine + H2O <=> L-Threonine + Orthophosphate (R01466, EC 4.2.3.1). Catalysed by threonine synthase: FJV43_20840.
  D-Fructose 1,6-bisphosphate <=> D-Glyceraldehyde 3-phosphate. D-Fructose 1,6-bisphosphate <=> Glycerone phosphate + D-Glyceraldehyde 3-phosphate (R01068, EC 4.1.2.13). Catalysed by fructose-bisphosphate aldolase, class I: FJV43_12005.
  Prephenate => 3-(4-Hydroxyphenyl)pyruvate. Prephenate + NAD+ <=> 3-(4-Hydroxyphenyl)pyruvate + CO2 + NADH + H+ (R01728, EC 1.3.1.12). Catalysed by cyclohexadieny/prephenate dehydrogenase: FJV43_21405.
  L-Arogenate => L-Tyrosine. L-Arogenate + NAD+ <=> L-Tyrosine + CO2 + NADH + H+ (R00732, EC 1.3.1.43). Catalysed by cyclohexadieny/prephenate dehydrogenase: FJV43_21405.
  L-Serine => O-Acetyl-L-serine. L-Serine + Acetyl-CoA <=> O-Acetyl-L-serine + CoA (R00586, EC 2.3.1.30). Catalysed by serine O-acetyltransferase: cysE (FJV43_04005).
  Phosphoribosyl-AMP => 5-(5-Phospho-D-ribosylaminoformimino)-1-(5-phosphoribosyl)-imidazole-4-carboxamide. Phosphoribosyl-AMP + H2O <=> 5-(5-Phospho-D-ribosylaminoformimino)-1-(5-phosphoribosyl)-imidazole-4-carboxamide (R04037, EC 3.5.4.19). Catalysed by phosphoribosyl-AMP cyclohydrolase: hisI (FJV43_03275).
  5-(5-Phospho-D-ribosylaminoformimino)-1-(5-phosphoribosyl)-imidazole-4-carboxamide <=> N-(5'-Phospho-D-1'-ribulosylformimino)-5-amino-1-(5''-phospho-D-ribosyl)-4-imidazolecarboxamide (R04640, EC 5.3.1.16). Catalysed by phosphoribosylformimino-5-aminoimidazole carboxamide ribotide isomerase: hisA (FJV43_16755).
  N-(5'-Phospho-D-1'-ribulosylformimino)-5-amino-1-(5''-phospho-D-ribosyl)-4-imidazolecarboxamide => D-erythro-1-(Imidazol-4-yl)glycerol 3-phosphate. N-(5'-Phospho-D-1'-ribulosylformimino)-5-amino-1-(5''-phospho-D-ribosyl)-4-imidazolecarboxamide + L-Glutamine <=> D-erythro-1-(Imidazol-4-yl)glycerol 3-phosphate + 1-(5'-Phosphoribosyl)-5-amino-4-imidazolecarboxamide + L-Glutamate (R04558, EC 4.3.2.10). Catalysed by imidazole glycerol-phosphate synthase subunit HisF: hisF (FJV43_16750); imidazole glycerol-phosphate synthase subunit HisH: hisH (FJV43_16760).
  L-Histidinol phosphate => L-Histidinol. L-Histidinol phosphate + H2O <=> L-Histidinol + Orthophosphate (R03013, EC 3.1.3.15). Catalysed by histidinol-phosphatase: hisN (FJV43_21880), hisN (FJV43_31265).
  alpha-Isopropylmalate => (2R,3S)-3-Isopropylmalate. (2R,3S)-3-Isopropylmalate <=> alpha-Isopropylmalate (R10170, EC 4.2.1.33). Catalysed by 3-isopropylmalate/(R)-2-methylmalate dehydratase large subunit: leuC; 3-isopropylmalate/(R)-2-methylmalate dehydratase small subunit: leuD.
  (2R,3S)-3-Isopropylmalate => 4-Methyl-2-oxopentanoate. (2R,3S)-3-Isopropylmalate + NAD+ <=> 4-Methyl-2-oxopentanoate + CO2 + NADH + H+ (R10052, EC 1.1.1.85). Catalysed by 3-isopropylmalate dehydrogenase: FJV43_27300.
  L-Glutamine => L-Glutamate. 2 L-Glutamate + NADP+ <=> L-Glutamine + 2-Oxoglutarate + NADPH + H+ (R00114, EC 1.4.1.13). Catalysed by glutamate synthase (NADPH) large chain: gltB (FJV43_21830).
  L-Histidinol => L-Histidine. L-Histidinol + 2 NAD+ + H2O <=> L-Histidine + 2 NADH + 2 H+ (R01158, EC 1.1.1.23). Catalysed by histidinol dehydrogenase: hisD (FJV43_13555).
  L-Leucine <=> 4-Methyl-2-oxopentanoate. L-Leucine + 2-Oxoglutarate <=> 4-Methyl-2-oxopentanoate + L-Glutamate (R01090, EC 2.6.1.42). Catalysed by branched-chain amino acid aminotransferase: FJV43_22670.

Modules complete in this genome
  Valine/isoleucine biosynthesis, pyruvate => valine / 2-oxobutanoate => isoleucine (M00019)
  Cysteine biosynthesis, serine => cysteine (M00021)
  Shikimate pathway, phosphoenolpyruvate + erythrose-4P => chorismate (M00022)
  Tryptophan biosynthesis, chorismate => tryptophan (M00023)
  Histidine biosynthesis, PRPP => histidine (M00026)
  Ornithine biosynthesis, glutamate => ornithine (M00028)
  Citrate cycle, first carbon oxidation, oxaloacetate => 2-oxoglutarate (M00010)
  Glycolysis, core module involving three-carbon compounds (M00002)
  Pentose phosphate pathway, non-oxidative phase, fructose-6P => ribose-5P (M00007)
  Lysine biosynthesis, succinyl-DAP pathway, aspartate => lysine (M00016)
  Isoleucine biosynthesis, threonine => 2-oxobutanoate => isoleucine (M00570)
  Leucine biosynthesis, 2-oxoisovalerate => 2-oxoisocaproate (M00432)
  Arginine biosynthesis, ornithine => arginine (M00844)
